One subsystem of 1316408.3 (emmamglass/PATHGENN), a genome-scale metabolic model of Streptococcus sp. HSISM1: 71 reactions and 70 genes.
The model file names no subsystems; reactions are grouped by the subsystem or pathway that their identifiers have in BiGG, VMH, KEGG or MetaCyc, so a group may be only a fragment of its pathway.
Gene identifiers with a prefix, such as ssu:SSU05_0222, appear to be sequence matches in KEGG and can belong to other species.

1. 3.6.4.9-RXN, EC 3.6.1.15, 3.6.1.3, 3.6.1.5
   H2O + ATP => ADP + Phosphate + H+  (cytosol)
   Genes: ssu:SSU05_0222 or tbi:Tbis_2120 or scp:HMPREF0833_11195 or saf:SULAZ_1426 or pseg:D3H65_01100 or axl:AXY_05490

2. 2'-Deoxyguanosine 5'-diphosphate:oxidized-thioredoxin, EC 1.17.4.1
   GDP + trdrd <=> dGDP + H2O + trdox  (cytosol)
   Genes: scp:HMPREF0833_10199 or jpo:G7058_09485 or abi:Aboo_1160 or scp:HMPREF0833_10198

3. dATP:pyruvate O2-phosphotransferase, EC 2.7.1.40
   Phosphoenolpyruvate + H+ + dGDP <=> Pyruvate + dGTP  (cytosol)
   Genes: scp:HMPREF0833_10250

4. GTP:pyruvate 2-O-phosphotransferase, EC 2.7.1.40
   GDP + Phosphoenolpyruvate + H+ <=> Pyruvate + GTP  (cytosol)
   Genes: scp:HMPREF0833_10250

5. dATP:pyruvate 2-O-phosphotransferase, EC 2.7.1.40
   Phosphoenolpyruvate + H+ + dADP <=> Pyruvate + dATP  (cytosol)
   Genes: scp:HMPREF0833_10250

6. 2'-Deoxyadenosine 5'-Triphosphate:Oxydized-Thioredoxin 2'-Oxidoreductase, EC 1.17.4.2
   ATP + trdrd <=> H2O + dATP + trdox  (cytosol)
   Genes: cst:CLOST_2257

7. 2'-Deoxyadenosine 5'-diphosphate:oxidized-thioredoxin, EC 1.17.4.1
   ADP + trdrd <=> dADP + H2O + trdox  (cytosol)
   Genes: scp:HMPREF0833_10199 or jpo:G7058_09485 or abi:Aboo_1160 or scp:HMPREF0833_10198

8. Atp:Damp Phosphotransferase, EC 2.7.4.11, 2.7.4.3
   ATP + H+ + dAMP <=> ADP + dADP  (cytosol)
   Genes: spn:SP_0231

9. 2'-Deoxyguanosine 5'-Triphosphate:Oxydized-Thioredoxin 2'-Oxidoreductase, EC 1.17.4.2
   GTP + trdrd <=> H2O + dGTP + trdox  (cytosol)
   Genes: cst:CLOST_2257

10. 2'-Deoxyguanosine 5'-triphosphate diphosphohydrolase, EC 3.6.1.-, 3.6.1.19
   dGTP + H2O => PPi + 2 H+ + dGMP  (cytosol)
   Genes: hadh:FRZ61_49710 or htq:FRZ44_51300 or pbq:C3V37_07720 or scp:HMPREF0833_11032 or ntr:B0W44_04475

11. 2'-Deoxyguanosine 5'-monophosphate phosphohydrolase, EC 3.1.3.5
   dGMP + H2O => Deoxyguanosine + Phosphate  (cytosol)
   Genes: bih:BIP78_1623 or bcir:C2I06_22655 or scf:Spaf_1712

12. dGTP triphosphohydrolase, EC 3.1.5.1
   H2O + dGTP <=> Triphosphate + Deoxyguanosine + H+  (cytosol)
   Genes: trb:HB776_06920

13. Dgmp Phosphotransferase, EC 2.7.4.12, 2.7.4.8
   ATP + H+ + dGMP <=> ADP + dGDP  (cytosol)
   Genes: scp:HMPREF0833_12010

14. Glutamine Ribosylpyrophosphate 5-Phosphate Amidotransferase, EC 2.4.2.14
   PRPP + H2O + L-Glutamine => 5-Phosphoribosylamine + PPi + L-Glutamate + H+  (cytosol)
   Genes: scf:Spaf_0031

15. Phosphoribosylglycinamide Synthetase, EC 6.3.4.13
   ATP + Glycine + 5-Phosphoribosylamine => ADP + Phosphate + H+ + GAR  (cytosol)
   Genes: scp:HMPREF0833_11510

16. Phosphoribosylglycinamide Formyltransferase, EC 2.1.2.2
   10-Formyltetrahydrofolate + GAR <=> H+ + Tetrahydrofolate + N-Formyl-GAR  (cytosol)
   Genes: scp:HMPREF0833_11507

17. 10-Formyltetrahydrofolate:5'-phosphoribosyl-5-amino-4-, EC 2.1.2.3
   10-Formyltetrahydrofolate + AICAR <=> FAICAR + Tetrahydrofolate  (cytosol)
   Genes: stj:SALIVA_0047

18. IMP 1,2-hydrolase (decyclizing), EC 2.1.2.3, 3.5.4.10
   FAICAR => H2O + IMP  (cytosol)
   Genes: stj:SALIVA_0047

19. 5'-AMP nucleotidase, EC 3.1.3.5, 3.1.3.99
   IMP + H2O <=> Inosine + Phosphate  (cytosol)
   Genes: bih:BIP78_1623 or bcir:C2I06_22655 or scf:Spaf_1712

20. Adenosine Deaminase, EC 3.5.4.4
   H2O + H+ + Adenosine <=> NH3 + Inosine  (cytosol)
   Genes: scp:HMPREF0833_10783

21. IMP dehydrogenase, EC 1.1.1.205
   H2O + NAD + IMP <=> NADH + H+ + XMP  (cytosol)
   Genes: cts:Ctha_1197 or scp:HMPREF0833_11466 or orb:IPMB12_08890

22. Xanthosine 5'-Phosphate Phosphohydrolase, EC 3.1.3.5
   XMP + H2O => Xanthosine + Phosphate  (cytosol)
   Genes: bih:BIP78_1623 or bcir:C2I06_22655 or scf:Spaf_1712

23. Gmp Synthetase, EC 6.3.4.1, 6.3.5.2
   ATP + NH3 + XMP => PPi + AMP + 3 H+ + GMP  (cytosol)
   Genes: scp:HMPREF0833_10410 or scf:Spaf_1039

24. 5'-AMP nucleotidase, EC 3.1.3.5
   GMP + H2O <=> Guanosine + Phosphate  (cytosol)
   Genes: bih:BIP78_1623 or bcir:C2I06_22655 or scf:Spaf_1712

25. Guanylate Kinase, EC 2.7.4.8
   ATP + H+ + GMP <=> ADP + GDP  (cytosol)
   Genes: scp:HMPREF0833_12010

26. Inosine-5'-Phosphate:Nadp+ Oxidoreductase (Aminating), EC 1.6.6.8, 1.7.1.7
   NADPH + 2 H+ + GMP => NADP + NH3 + IMP  (cytosol)
   Genes: scp:HMPREF0833_10482

27. ADENYLOSUCCINATE-SYNTHASE-RXN, EC 6.3.4.4
   GTP + L-Aspartate + IMP => Adenylosuccinate + Phosphate + GDP + 2 H+  (cytosol)
   Genes: scf:Spaf_1973

28. 6-N-(1,2-dicarboxyethyl)AMP AMP-lyase, EC 4.3.2.2
   Adenylosuccinate <=> AMP + Fumarate  (cytosol)
   Genes: stra:ATM98_07220

29. 6-N-(1,2-Dicarboxyethyl)Amp Amp-Lyase, EC 4.3.2.2
   SAICAR <=> Fumarate + AICAR  (cytosol)
   Genes: stra:ATM98_07220

30. GMP synthase, EC 6.3.5.2
   H2O + ATP + L-Glutamine + XMP => PPi + AMP + L-Glutamate + 3 H+ + GMP  (cytosol)
   Genes: scp:HMPREF0833_10410 or scf:Spaf_1039

31. Phosphoribosylformylglycinamidine Synthase, EC 6.3.5.3
   H2O + ATP + L-Glutamine + N-Formyl-GAR => ADP + Phosphate + L-Glutamate + H+ + 5'-Phosphoribosylformylglycinamidine  (cytosol)
   Genes: scp:HMPREF0833_11504

32. Phosphoribosylformylglycinamidine Cyclo-Ligase, EC 6.3.3.1
   5'-Phosphoribosylformylglycinamidine + ATP <=> ADP + Phosphate + H+ + AIR  (cytosol)
   Genes: stra:ATM98_07175

33. 5-Amino-1-(5-Phospho-D-Ribosyl)Imidazole:Carbon-Dioxide Ligase (Adp-Forming), EC 6.3.4.18
   AIR + ATP + H2CO3 => 5-phosphoribosyl-5-carboxyaminoimidazole + ADP + Phosphate + 2 H+  (cytosol)
   Genes: stra:ATM98_07205

34. 5'-Nucleotidase, EC 3.1.3.5
   H2O + AMP => Adenosine + Phosphate  (cytosol)
   Genes: bih:BIP78_1623 or bcir:C2I06_22655 or scf:Spaf_1712

35. Purine Nucleoside Phosphorylase, EC 2.4.2.1
   Phosphate + Adenosine <=> Adenine + Ribose 1-phosphate  (cytosol)
   Genes: scp:HMPREF0833_10408 or scp:HMPREF0833_10411

36. Deoxyadenosine:orthophosphate ribosyltransferase, EC 2.4.2.1
   Adenine + deoxyribose-1-phosphate => Phosphate + Deoxyadenosine  (cytosol)
   Genes: scp:HMPREF0833_10408 or scp:HMPREF0833_10411

37. Deoxyadenosine Aminohydrolase, EC 3.5.4.4
   H2O + H+ + Deoxyadenosine <=> NH3 + Deoxyinosine  (cytosol)
   Genes: scp:HMPREF0833_10783

38. ADENPRIBOSYLTRAN-RXN, EC 2.4.2.7, 2.4.2.8
   PRPP + Adenine => PPi + AMP + H+  (cytosol)
   Genes: syf:Synpcc7942_2454 or scp:HMPREF0833_11487 or scp:HMPREF0833_10787

39. Inosine:Phosphate Alpha-D-Ribosyltransferase, EC 2.4.2.1, 2.4.2.15
   HYXN + Ribose 1-phosphate => Phosphate + Inosine  (cytosol)
   Genes: scp:HMPREF0833_10408 or scp:HMPREF0833_10411

40. Xanthosine:Orthophosphate Ribosyltransferase, EC 2.4.2.-, 2.4.2.1
   XAN + Ribose 1-phosphate => Phosphate + Xanthosine  (cytosol)
   Genes: scp:HMPREF0833_10408 or scp:HMPREF0833_10411

41. Purine Nucleoside Phosphorylase, EC 2.4.2.1, 2.4.2.15
   Guanine + Ribose 1-phosphate => Phosphate + Guanosine  (cytosol)
   Genes: scp:HMPREF0833_10408 or scp:HMPREF0833_10411

42. 2'-Deoxyadenosine 5'-monophosphate phosphohydrolase, EC 3.1.3.5
   dAMP + H2O => Deoxyadenosine + Phosphate  (cytosol)
   Genes: bih:BIP78_1623 or bcir:C2I06_22655 or scf:Spaf_1712

43. 5-carboxyamino-1-(5-phospho-D-ribosyl)imidazole carboxymutase, EC 5.4.99.18
   5'-Phosphoribosyl-4-carboxy-5-aminoimidazole => 5-phosphoribosyl-5-carboxyaminoimidazole + H+  (cytosol)
   Genes: stra:ATM98_07200 or plan:A1s21148_05580

44. 2'-Deoxyinosine-5'-triphosphate pyrophosphohydrolase, EC 3.6.1.-, 3.6.1.19
   dITP + H2O => dIMP + PPi + 2 H+  (cytosol)
   Genes: hadh:FRZ61_49710 or htq:FRZ44_51300 or pbq:C3V37_07720 or scp:HMPREF0833_11032 or ntr:B0W44_04475

45. XTP pyrophosphohydrolase, EC 3.6.1.-, 3.6.1.19, 3.6.1.66
   XTP + H2O => PPi + 2 H+ + XMP  (cytosol)
   Genes: hadh:FRZ61_49710 or htq:FRZ44_51300 or pbq:C3V37_07720 or scp:HMPREF0833_11032 or ntr:B0W44_04475

46. GTP diphosphohydrolase (diphosphate-forming), EC 3.6.1.19, 3.6.1.8
   H2O + GTP => PPi + 2 H+ + GMP  (cytosol)
   Genes: hadh:FRZ61_49710 or htq:FRZ44_51300 or pbq:C3V37_07720 or scp:HMPREF0833_11032 or ntr:B0W44_04475

47. Inosine 5'-triphosphate pyrophosphohydrolase, EC 3.6.1.-, 3.6.1.19, 3.6.1.8
   ITP + H2O => PPi + 2 H+ + IMP  (cytosol)
   Genes: hadh:FRZ61_49710 or htq:FRZ44_51300 or pbq:C3V37_07720 or scp:HMPREF0833_11032 or ntr:B0W44_04475

48. ATP:carbamate phosphotransferase, EC 2.7.2.2
   ADP + 2 H+ + Carbamoylphosphate => ATP + CO2 + NH3  (cytosol)
   Genes: scf:Spaf_0715

49. Adenylokinase, EC 2.7.4.3
   ATP + AMP + H+ <=> 2 ADP  (cytosol)
   Genes: spn:SP_0231

50. Deoxyguanosine:orthophosphate ribosyltransferase, EC 2.4.2.1, 2.4.2.4
   Guanine + deoxyribose-1-phosphate => Phosphate + Deoxyguanosine  (cytosol)
   Genes: scp:HMPREF0833_10408 or scp:HMPREF0833_10411

51. Deoxyinosine:orthophosphate ribosyltransferase, EC 2.4.2.1, 2.4.2.4
   HYXN + deoxyribose-1-phosphate => Deoxyinosine + Phosphate  (cytosol)
   Genes: scp:HMPREF0833_10408 or scp:HMPREF0833_10411

52. Sulfate Adenylyltransferase, EC 2.7.7.4
   APS + PPi => Sulfate + ATP  (cytosol)
   Genes: bvl:BF3285c1_0489 or gur:Gura_3828 or fer:FNB15_04195 or cfm:BJL90_12025 or rpe:RPE_1761 or bob:GN304_01215

53. Adenylylsulfate Kinase, EC 2.7.1.25
   ATP + APS <=> 3-phosphoadenylylsulfate + ADP + H+  (cytosol)
   Genes: bvl:BF3285c1_0489 or gur:Gura_3828 or fer:FNB15_04195 or cfm:BJL90_12025 or rpe:RPE_1761 or bob:GN304_01215

54. 2',3'-Cyclic GMP 3'-nucleotidohydrolase, EC 3.1.4.16
   2',3'-Cyclic GMP + H2O <=> Gp + H+  (cytosol)
   Genes: bcir:C2I06_22655

55. 3'-nucleotidase (GMP), EC 3.1.3.6
   H2O + Gp => Phosphate + Guanosine  (cytosol)
   Genes: bcir:C2I06_22655

56. 2',3'-Cyclic AMP 3'-nucleotidohydrolase, EC 3.1.4.16
   2',3'-Cyclic AMP + H2O <=> 3'-AMP + H+  (cytosol)
   Genes: bcir:C2I06_22655

57. 3'-Adenosine monophosphate phosphohydrolase, EC 3.1.3.6
   H2O + 3'-AMP => Phosphate + Adenosine  (cytosol)
   Genes: bcir:C2I06_22655

58. Adenylate Cyclase, Nucleus, EC 4.6.1.1
   ATP => cAMP + PPi + H+  (cytosol)
   Genes: aba:Acid345_2395 or lbo:LBWT_16550 or lfs:HFV01_24045 or ter:Tery_3412 or lfs:HFV01_26090

59. Guanylate Cyclase, Nucleus, EC 4.6.1.1, 4.6.1.2
   GTP => cGMP + PPi + H+  (cytosol)
   Genes: aba:Acid345_2395 or lbo:LBWT_16550 or lfs:HFV01_24045 or ter:Tery_3412 or lfs:HFV01_26090

60. Xmp:Pyrophosphate Phosphoribosyltransferase, EC 2.4.2.22, 2.4.2.8
   PRPP + XAN => PPi + H+ + XMP  (cytosol)
   Genes: pchi:PC41400_10305 or scp:HMPREF0833_11487 or scf:Spaf_1024

61. Diphosphate 5-Phospho-Alpha-D-Ribosyltransferase, EC 2.4.2.22, 2.4.2.7, 2.4.2.8
   PRPP + Guanine => PPi + H+ + GMP  (cytosol)
   Genes: pchi:PC41400_10305 or syf:Synpcc7942_2454 or scp:HMPREF0833_11487 or scp:HMPREF0833_10787 or scf:Spaf_1024

62. Phosphoribosylaminoimidazole-Succinocarboxamide Synthetase, EC 6.3.2.6
   ATP + L-Aspartate + 5'-Phosphoribosyl-4-carboxy-5-aminoimidazole => SAICAR + ADP + Phosphate + 2 H+  (cytosol)
   Genes: scf:Spaf_0029

63. 1-(5'-Phosphoribosyl)-5-Amino-4-Imidazolecarboxamide:Pyrophosphate Phosphoribosyltransferase, EC 2.4.2.7
   5-Amino-4-imidazolecarboxyamide + PRPP => AICAR + PPi + H+  (cytosol)
   Genes: syf:Synpcc7942_2454 or scp:HMPREF0833_10787

64. Gtp Diphosphokinase, EC 2.7.6.5
   ATP + GTP <=> AMP + 2 H+ + Guanosine 5'-triphosphate,3'-diphosphate  (cytosol)
   Genes: scp:HMPREF0833_11701 or scf:Spaf_0989

65. Guanosine-5'-Triphosphate,3'-Diphosphate Pyrophosphatase, EC 3.6.1.11, 3.6.1.40
   Guanosine 5'-triphosphate,3'-diphosphate + H2O => Guanosine 3',5'-bis(diphosphate) + Phosphate + H+  (cytosol)
   Genes: tav:G4V39_10830

66. Guanosine-3',5'-bis(diphosphate) 3'-pyrophosphohydrolase, EC 3.1.7.2
   H2O + Guanosine 3',5'-bis(diphosphate) => PPi + GDP  (cytosol)
   Genes: scp:HMPREF0833_11701

67. Adp-Ribose Pyrophosphatase, EC 3.6.1.-, 3.6.1.13, 3.6.1.21
   ADPribose + H2O => AMP + 2 H+ + ribose-5-phosphate  (cytosol)
   Genes: scp:HMPREF0833_10146 or mpli:E1742_07575 or asac:ATHSA_1677 or far:ABE41_012230

68. Hypoxanthine Phosphoribosyltransferase, EC 2.4.2.8
   PRPP + HYXN => PPi + H+ + IMP  (cytosol)
   Genes: scp:HMPREF0833_11487

69. APS:ATP adenylyltransferase, EC 2.7.7.53
   ATP + APS => Sulfate + H+ + AppppA  (cytosol)
   Genes: mmal:CKJ54_13250

70. Bis(5'-Nucleosyl)-Tetraphosphatase (Symmetrical), EC 3.6.1.41
   AppppA + H2O <=> 2 ADP  (cytosol)
   Genes: bbay:A4V04_08670

71. ADP:ATP adenylyltransferase, EC 2.7.7.53
   ATP + ADP => Phosphate + H+ + AppppA  (cytosol)
   Genes: mmal:CKJ54_13250

Genes: ssu:SSU05_0222, tbi:Tbis_2120, scp:HMPREF0833_11195, saf:SULAZ_1426, pseg:D3H65_01100, axl:AXY_05490, scp:HMPREF0833_10199, jpo:G7058_09485, abi:Aboo_1160, scp:HMPREF0833_10198, scf:Spaf_0031, scp:HMPREF0833_11507, tav:G4V39_10830, bih:BIP78_1623, bcir:C2I06_22655, scf:Spaf_1712, cts:Ctha_1197, scp:HMPREF0833_11466, orb:IPMB12_08890, stra:ATM98_07200, plan:A1s21148_05580, hadh:FRZ61_49710, htq:FRZ44_51300, pbq:C3V37_07720, scp:HMPREF0833_11032, ntr:B0W44_04475, scf:Spaf_0715, spn:SP_0231, scp:HMPREF0833_10408, scp:HMPREF0833_10411, bvl:BF3285c1_0489, gur:Gura_3828, fer:FNB15_04195, cfm:BJL90_12025, rpe:RPE_1761, bob:GN304_01215, trb:HB776_06920, aba:Acid345_2395, lbo:LBWT_16550, lfs:HFV01_24045, ter:Tery_3412, lfs:HFV01_26090, scp:HMPREF0833_10250, pchi:PC41400_10305, scp:HMPREF0833_11487, scf:Spaf_1024, syf:Synpcc7942_2454, scp:HMPREF0833_10787, scp:HMPREF0833_12010, bbay:A4V04_08670, scf:Spaf_0029, scf:Spaf_1973, cst:CLOST_2257, scp:HMPREF0833_10482, stj:SALIVA_0047, scp:HMPREF0833_11701, scf:Spaf_0989, scp:HMPREF0833_10146, mpli:E1742_07575, asac:ATHSA_1677, far:ABE41_012230, scp:HMPREF0833_10783, stra:ATM98_07205, scp:HMPREF0833_10410, scf:Spaf_1039, stra:ATM98_07220, scp:HMPREF0833_11510, stra:ATM98_07175, mmal:CKJ54_13250, scp:HMPREF0833_11504

Subsystem: Purine metabolism